One subsystem of Gut microbiome atlas model msp_0086, a genome-scale metabolic model of [Clostridium] symbiosum (metagenomic species pangenome msp_0086): 10 reactions.
The model file names no subsystems; reactions are grouped by the subsystem or pathway that their identifiers have in BiGG, VMH, KEGG or MetaCyc, so a group may be only a fragment of its pathway.

1. benzene,NADH:oxygene 1,2-oxidoreductase, EC 1.14.12.3
   NADH + O2 + H+ + Benzene => NAD + cis-Benzeneglycol  (cytosol)

2. Chloroacetic acid halidohydrolase, EC 3.8.1.2, 3.8.1.3
   H2O + Chloroacetic acid <=> H+ + Cl- + Glycolate  (cytosol)

3. 1,3,4,6-Tetrachloro-1,4-cyclohexadiene chlorohydrolase, EC 3.8.1.5
   H2O + 1,3,4,6-Tetrachloro-1,4-cyclohexadiene <=> H+ + Cl- + 2,4,5-Trichloro-2,5-cyclohexadiene-1-ol  (cytosol)

4. rxn03671, EC 3.8.1.5
   H2O + 2,4,5-Trichloro-2,5-cyclohexadiene-1-ol <=> H+ + Cl- + 2,5-Dichloro-2,5-cyclohexadiene-1,4-diol  (cytosol)

5. rxn03691, EC 5.5.1.1
   H+ + 3-Chloro-cis,cis-muconate <=> CO2 + Cl- + Protoanemonin  (cytosol)

6. beta-hexachlorocyclohexane halidohydrolase, EC 3.8.1.5
   H2O + beta-BHC <=> H+ + Cl- + beta-2,3,4,5,6-Pentachlorocyclohexanol  (cytosol)

7. beta-2,3,4,5,6-Pentachlorocyclohexanol halidohydrolase, EC 3.8.1.5
   H2O + beta-2,3,4,5,6-Pentachlorocyclohexanol <=> H+ + Cl- + beta-2,3,5,6-Tetrachloro-1,4-cyclohexanediol  (cytosol)

8. rxn03729, EC 1.14.12.-
   NADH + O2 + H+ + p-Dichlorobenzene => NAD + 3,6-Dichloro-cis-1,2-dihydroxycyclohexa-3,5-diene  (cytosol)

9. rxn04646, EC 1.14.12.-
   NADH + O2 + H+ + Trichlorobenzene A => NAD + 3,4,6-Trichloro-cis-1,2-dihydroxycyclohexa-3,5-diene  (cytosol)

10. rxn04671, EC 1.14.12.-
   NADH + O2 + H+ + Chlorobenzene => NAD + 3-Chloro-cis-1,2-dihydroxycyclohexa-3,5-diene  (cytosol)

Subsystem: Chlorocyclohexane and chlorobenzene degradation